One subsystem of bin33.mdl (vicru93/Community-scale-metabolic-modelling-in-AD), a genome-scale metabolic model of an organism or community that the file does not name: 7 reactions and 15 genes.
The model file names no subsystems; reactions are grouped by the subsystem or pathway that their identifiers have in BiGG, VMH, KEGG or MetaCyc, so a group may be only a fragment of its pathway.

reaction | equation | compartment | EC | gene rule | PMID
UDP-N-acetylmuramate:NADP+ oxidoreductase | NADP + UDP-MurNAc <=> NADPH + H+ + UDP-N-acetylglucosamine enolpyruvate | cytosol | 1.1.1.158, 1.3.1.98 | (bin33.fa_assembly.RAST.CDS.1186_mRNA and bin33.fa_assembly.RAST.CDS.1186) or bin33.fa_assembly.RAST.CDS.1186 | -
Acetyl-CoA:D-glucosamine-1-phosphate N-acetyltransferase | Acetyl-CoA + D-Glucosamine1-phosphate => CoA + H+ + N-Acetyl-D-glucosamine1-phosphate | cytosol | 2.3.1.157 | bin33.fa_assembly.RAST.CDS.998 | -
UTP:N-acetyl-alpha-D-glucosamine-1-phosphate uridylyltransferase | UTP + N-Acetyl-D-glucosamine1-phosphate => PPi + UDP-N-acetylglucosamine | cytosol | 2.7.7.23 | bin33.fa_assembly.RAST.CDS.998 | -
UDP-N-acetyl-D-glucosamine 2-epimerase | H2O + UDP-N-acetylglucosamine => UDP + N-Acetyl-D-mannosamine | cytosol | 3.2.1.183, 5.1.3.14 | bin33.fa_assembly.RAST.CDS.1534_mRNA and bin33.fa_assembly.RAST.CDS.1534 | -
UDP-N-acetyl-D-glucosamine 2-epimerase | UDP-N-acetylglucosamine <=> UDP-N-acetyl-D-mannosamine | cytosol | 5.1.3.14 | bin33.fa_assembly.RAST.CDS.1534_mRNA and bin33.fa_assembly.RAST.CDS.1534 | -
Phosphoenolpyruvate:UDP-N-acetyl-D-glucosamine 1-carboxyvinyl-transferase | UDP-N-acetylglucosamine + Phosphoenolpyruvate => Phosphate + UDP-N-acetylglucosamine enolpyruvate | cytosol | 2.5.1.7 | bin33.fa_assembly.RAST.CDS.495_mRNA and bin33.fa_assembly.RAST.CDS.67 and bin33.fa_assembly.RAST.CDS.551 and bin33.fa_assembly.RAST.CDS.495 and bin33.fa_assembly.RAST.CDS.67_mRNA and bin33.fa_assembly.RAST.CDS.551_mRNA | -
D-Glucosamine 1-phosphate 1,6-phosphomutase | D-Glucosamine1-phosphate <=> D-Glucosamine phosphate | cytosol | 5.4.2.10 | bin33.fa_assembly.RAST.CDS.1533 and bin33.fa_assembly.RAST.CDS.1814 and bin33.fa_assembly.RAST.CDS.1533_mRNA and bin33.fa_assembly.RAST.CDS.1814_mRNA | -

Genes: bin33.fa_assembly.RAST.CDS.1534_mRNA, bin33.fa_assembly.RAST.CDS.1534, bin33.fa_assembly.RAST.CDS.1186_mRNA, bin33.fa_assembly.RAST.CDS.1186, bin33.fa_assembly.RAST.CDS.495_mRNA, bin33.fa_assembly.RAST.CDS.67, bin33.fa_assembly.RAST.CDS.551, bin33.fa_assembly.RAST.CDS.495, bin33.fa_assembly.RAST.CDS.67_mRNA, bin33.fa_assembly.RAST.CDS.551_mRNA, bin33.fa_assembly.RAST.CDS.998, bin33.fa_assembly.RAST.CDS.1533, bin33.fa_assembly.RAST.CDS.1814, bin33.fa_assembly.RAST.CDS.1533_mRNA, bin33.fa_assembly.RAST.CDS.1814_mRNA

Subsystem: Amino sugar and nucleotide sugar metabolism